A KEGG organism pathway
Organism: Ursus americanus (American black bear) (Eukaryotes > Animals > Mammals > Carnivora) (part 12 of 15)
Genes are placed on KEGG's reference pathway by orthology. The organism may not use every step.

Further reactions:
* D-Galactose <=> Galactitol. D-Galactose + NADPH + H+ <=> Galactitol + NADP+ (R01095, EC 1.1.1.21). Catalysed by aldehyde reductase: AKR1B1.
* UDP-alpha-D-galactose <=> Lactose. UDP-alpha-D-galactose + D-Glucose <=> UDP + Lactose (R00503, EC 2.4.1.22). Catalysed by alpha-lactalbumin: LALBA (123794799); beta-1,4-galactosyltransferase 1: B4GALT1; beta-1,4-galactosyltransferase 2: B4GALT2.
* Lactose <=> alpha-D-Glucose + D-Galactose. Lactose + H2O <=> alpha-D-Glucose + D-Galactose (R01678, EC 3.2.1.108, 3.2.1.23). Catalysed by lactase-phlorizin hydrolase: LCT (123782596); beta-galactosidase: GLB1.
* Raffinose <=> Sucrose. Raffinose + H2O <=> D-Galactose + Sucrose (R01103, EC 3.2.1.22). Catalysed by alpha-galactosidase: GLA (123793931).
* Melibiose <=> D-Glucose. Melibiose + H2O <=> D-Galactose + D-Glucose (R01101, EC 3.2.1.22). Catalysed by alpha-galactosidase: GLA.
* D-Gal alpha 1->6D-Gal alpha 1->6D-Glucose <=> D-Galactose. D-Gal alpha 1->6D-Gal alpha 1->6D-Glucose + H2O <=> D-Galactose + Melibiose (R05549, EC 3.2.1.22). Catalysed by alpha-galactosidase: GLA.
* Raffinose <=> Stachyose. Stachyose + H2O <=> Raffinose + D-Galactose (R03634, EC 3.2.1.22). Catalysed by alpha-galactosidase: GLA.
* 1-Alkyl-2-acylglycerol <=> 1-Alkyl-2-acylglycerophosphoethanolamine. CDP-ethanolamine + 1-Alkyl-2-acylglycerol <=> CMP + 1-Alkyl-2-acylglycerophosphoethanolamine (R06364, EC 2.7.8.1). Catalysed by ethanolaminephosphotransferase: SELENOI; choline/ethanolamine phosphotransferase: CEPT1.
* sn-Glycerol 3-phosphate <=> Glycerone phosphate. sn-Glycerol 3-phosphate + NAD+ <=> Glycerone phosphate + NADH + H+ (R00842, EC 1.1.1.8). Catalysed by glycerol-3-phosphate dehydrogenase (NAD+): GPD1L (123778627), GPD1 (123794758).
* sn-Glycerol 3-phosphate <=> Glycerol. ATP + Glycerol <=> ADP + sn-Glycerol 3-phosphate (R00847, EC 2.7.1.30). Catalysed by glycerol kinase: GK (123780103), GK2 (123787486).
* sn-Glycerol 3-phosphate <=> Glycerone phosphate. sn-Glycerol 3-phosphate + FAD <=> Glycerone phosphate + FADH2 (R00848, EC 1.1.5.3). Catalysed by glycerol-3-phosphate dehydrogenase: GPD2 (123781899).
* Acylglycerone phosphate <=> O-Alkylglycerone phosphate. Acylglycerone phosphate + Long-chain alcohol <=> O-Alkylglycerone phosphate + Long-chain acid anion (R04311, EC 2.5.1.26). Catalysed by alkyldihydroxyacetonephosphate synthase: AGPS (123798076).
* 1-Alkyl-2-acetyl-sn-glycerol <=> 2-Acetyl-1-alkyl-sn-glycero-3-phosphocholine. CDP-choline + 1-Alkyl-2-acetyl-sn-glycerol <=> CMP + 2-Acetyl-1-alkyl-sn-glycero-3-phosphocholine (R04321, EC 2.7.8.2). Catalysed by diacylglycerol cholinephosphotransferase: CHPT1; choline/ethanolamine phosphotransferase: CEPT1.
* 2-Acetyl-1-alkyl-sn-glycero-3-phosphocholine <=> 1-Organyl-2-lyso-sn-glycero-3-phosphocholine. Acetyl-CoA + 1-Organyl-2-lyso-sn-glycero-3-phosphocholine <=> CoA + 2-Acetyl-1-alkyl-sn-glycero-3-phosphocholine (R03437, EC 2.3.1.67). Catalysed by lysophosphatidylcholine acyltransferase / lyso-PAF acetyltransferase: LPCAT2 (123798415), LPCAT1 (123799095); lysophospholipid acyltransferase: LPCAT4 (123803876).
* 1-Organyl-2-lyso-sn-glycero-3-phosphocholine <=> 1-Radyl-2-acyl-sn-glycero-3-phosphocholine. Acyl-CoA + 1-Organyl-2-lyso-sn-glycero-3-phosphocholine <=> CoA + 1-Radyl-2-acyl-sn-glycero-3-phosphocholine (R03438, EC 2.3.1.23). Catalysed by lysophosphatidylcholine acyltransferase / lyso-PAF acetyltransferase: LPCAT2, LPCAT1.
* 1-Organyl-2-lyso-sn-glycero-3-phosphocholine <=> 1-Radyl-2-acyl-sn-glycero-3-phosphocholine. 1-Radyl-2-acyl-sn-glycero-3-phosphocholine + H2O <=> 1-Organyl-2-lyso-sn-glycero-3-phosphocholine + Carboxylate (R07387, EC 3.1.1.4). Catalysed by secretory phospholipase A2: LOC123778614, LOC123782157, PLA2G2E, PLA2G2C, PLA2G2F, LOC123782466, PLA2G12B, PLA2G3, PLA2G1B, PLA2G12A; phospholipase B1, membrane-associated: PLB1; cytosolic phospholipase A2: PLA2G4E, PLA2G4D, PLA2G4A, PLA2G4B, PLA2G4F; calcium-independent phospholipase A2: PLA2G6; HRAS-like suppressor 3: PLAAT3, 123778488.
* 2-Acetyl-1-alkyl-sn-glycero-3-phosphocholine <=> 1-Organyl-2-lyso-sn-glycero-3-phosphocholine. 2-Acetyl-1-alkyl-sn-glycero-3-phosphocholine + H2O <=> 1-Organyl-2-lyso-sn-glycero-3-phosphocholine + Acetate (R04452, EC 3.1.1.47). Catalysed by platelet-activating factor acetylhydrolase: PAFAH2 (123782140), PLA2G7 (123795222); platelet-activating factor acetylhydrolase IB subunit alpha: PAFAH1B1 (123777190); platelet-activating factor acetylhydrolase IB subunit beta/gamma: PAFAH1B3 (123780063), PAFAH1B2 (123792599).
* 1,2-Diacyl-sn-glycerol <=> Phosphatidate. ATP + 1,2-Diacyl-sn-glycerol <=> ADP + Phosphatidate (R02240, EC 2.7.1.107). Catalysed by diacylglycerol kinase (ATP): DGKE (123776901), DGKQ (123777818), DGKK (123785080), DGKG (123786623), DGKA (123787270), DGKI (123788906), DGKB (123789217), DGKD (123790049), DGKZ (123799577), DGKH (123801157).
* N-Acetyl-D-glucosamine 6-phosphate <=> D-Glucosamine 6-phosphate. N-Acetyl-D-glucosamine 6-phosphate + H2O <=> D-Glucosamine 6-phosphate + Acetate (R02059, EC 3.5.1.25). Catalysed by N-acetylglucosamine-6-phosphate deacetylase: AMDHD2 (123783753).
* cis-4-Hydroxy-D-proline <=> 1-Pyrroline-4-hydroxy-2-carboxylate. cis-4-Hydroxy-D-proline + Oxygen <=> 1-Pyrroline-4-hydroxy-2-carboxylate + Hydrogen peroxide (R04221, EC 1.4.3.3). Catalysed by D-amino-acid oxidase: DAO.
* 3-(Methylthio)propanoate <=> 1,2-Dihydroxy-5-(methylthio)pent-1-en-3-one. 1,2-Dihydroxy-5-(methylthio)pent-1-en-3-one + Oxygen <=> 3-(Methylthio)propanoate + Formate + CO (R07363, EC 1.13.11.53). Catalysed by 1,2-dihydroxy-3-keto-5-methylthiopentene dioxygenase: ADI1.
* Ethylene oxide <=> Ethylene glycol. Ethylene oxide + H2O <=> Ethylene glycol (R05842, EC 3.3.2.10). Catalysed by soluble epoxide hydrolase / lipid-phosphate phosphatase: EPHX2 (123777357).
* Phytic acid <=> 1-Diphosinositol pentakisphosphate. ATP + Phytic acid <=> ADP + 1-Diphosinositol pentakisphosphate (R05799, EC 2.7.4.24). Catalysed by inositol-hexakisphosphate/diphosphoinositol-pentakisphosphate 1-kinase: PPIP5K1 (123776167), PPIP5K2 (123799267).
* 1-Diphosinositol pentakisphosphate <=> 1D-myo-Inositol 1,5-bis(diphosphate) 2,3,4,6-tetrakisphosphate. ATP + 1-Diphosinositol pentakisphosphate <=> ADP + 1D-myo-Inositol 1,5-bis(diphosphate) 2,3,4,6-tetrakisphosphate (R10548, EC 2.7.4.21). Catalysed by inositol-hexakisphosphate 5-kinase: IP6K2 (123779873), IP6K3 (123790909), IP6K1 (123798671).
* Phytic acid <=> 5-PP-InsP5. ATP + Phytic acid <=> ADP + 5-PP-InsP5 (R09087, EC 2.7.4.21). Catalysed by inositol-hexakisphosphate 5-kinase: IP6K2, IP6K3, IP6K1.
* 5-PP-InsP5 <=> 1D-myo-Inositol 1,5-bis(diphosphate) 2,3,4,6-tetrakisphosphate. ATP + 5-PP-InsP5 <=> ADP + 1D-myo-Inositol 1,5-bis(diphosphate) 2,3,4,6-tetrakisphosphate (R08964, EC 2.7.4.24). Catalysed by inositol-hexakisphosphate/diphosphoinositol-pentakisphosphate 1-kinase: PPIP5K1, PPIP5K2.
* Calcidiol <=> Secalciferol. Calcidiol + 2 Reduced adrenal ferredoxin + 2 H+ + Oxygen <=> Secalciferol + 2 Oxidized adrenal ferredoxin + H2O (R09516, EC 1.14.15.16). Catalysed by vitamin D3 24-hydroxylase: CYP24A1 (123799375).
* Calcitriol <=> Calcitetrol. Calcitriol + 2 Reduced adrenal ferredoxin + 2 H+ + Oxygen <=> Calcitetrol + 2 Oxidized adrenal ferredoxin + H2O (R09515, EC 1.14.15.16). Catalysed by vitamin D3 24-hydroxylase: CYP24A1.
* 1-Acylglycerol <=> 1-Acyl-sn-glycerol 3-phosphate. ATP + 1-Acylglycerol <=> ADP + 1-Acyl-sn-glycerol 3-phosphate (R02757, EC 2.7.1.94). Catalysed by acylglycerol kinase: AGK (123788866).
* 1-Acylglycerol <=> 1,2-Diacyl-sn-glycerol. Acyl-CoA + 1-Acylglycerol <=> CoA + 1,2-Diacyl-sn-glycerol (R03755, EC 2.3.1.22). Catalysed by 2-acylglycerol O-acyltransferase 3: MOGAT3; 2-acylglycerol O-acyltransferase 2: MOGAT2 (123804254); 2-acylglycerol O-acyltransferase 1: MOGAT1 (123778103).
* 1-Acylglycerol <=> 1,2-Diacyl-sn-glycerol. 2,3-Dehydroacyl-CoA + 1-Acylglycerol <=> CoA + 1,2-Diacyl-sn-glycerol (R03756, EC 2.3.1.22). Catalysed by 2-acylglycerol O-acyltransferase 3: MOGAT3; 2-acylglycerol O-acyltransferase 2: MOGAT2; 2-acylglycerol O-acyltransferase 1: MOGAT1.
* Lactosylceramide <=> Globotriaosylceramide. H2O + Globotriaosylceramide <=> D-Galactose + Lactosylceramide (R05961, EC 3.2.1.22). Catalysed by alpha-galactosidase: GLA.
* Globotriaosylceramide <=> Globoside. H2O + Globoside <=> N-Acetyl-D-galactosamine + Globotriaosylceramide (R05963, EC 3.2.1.52). Catalysed by hexosaminidase: HEXA, HEXB.
* Globoside <=> Galactosylgloboside. UDP-D-galactose + Globoside <=> UDP + Galactosylgloboside (R05964, EC 2.4.1.-). Catalysed by beta-1,3-galactosyltransferase 5: B3GALT5.
* Galactosylgloboside <=> Monosialylgalactosylgloboside. CMP-N-acetylneuraminate + Galactosylgloboside <=> CMP + Monosialylgalactosylgloboside (R05967, EC 2.4.3.2). Catalysed by beta-galactoside alpha-2,3-sialyltransferase (sialyltransferase 4A): ST3GAL1; beta-galactoside alpha-2,3-sialyltransferase (sialyltransferase 4B): ST3GAL2.
* Monosialylgalactosylgloboside <=> V3(NeuAc)2-Gb5Cer. Monosialylgalactosylgloboside + CMP-N-acetylneuraminate <=> V3(NeuAc)2-Gb5Cer + CMP (R13175, EC 2.4.3.8). Catalysed by alpha-N-acetylneuraminate alpha-2,8-sialyltransferase (sialyltransferase 8A): ST8SIA1.
* Globoside <=> IV4-alpha-Gal-Gb4Cer. UDP-D-galactose + Globoside <=> UDP + IV4-alpha-Gal-Gb4Cer (R11376, EC 2.4.1.228). Catalysed by lactosylceramide 4-alpha-galactosyltransferase: A4GALT.
* IV4-alpha-Gal-Gb4Cer <=> NORint. UDP-N-acetyl-D-galactosamine + IV4-alpha-Gal-Gb4Cer <=> UDP + NORint (R11379, EC 2.4.1.79). Catalysed by galactosylgalactosylglucosylceramide beta-D-acetylgalactosaminyltransferase: B3GALNT1.
* NORint <=> NOR2 antigen. UDP-D-galactose + NORint <=> UDP + NOR2 antigen (R11377, EC 2.4.1.228). Catalysed by lactosylceramide 4-alpha-galactosyltransferase: A4GALT.
* Lactosylceramide <=> iGb3-Cer. UDP-D-galactose + Lactosylceramide <=> UDP + iGb3-Cer (R11320, EC 2.4.1.87). Catalysed by alpha-1,3-galactosyltransferase 2: A3GALT2 (123782181).
* GM3 <=> GM2. UDP-N-acetyl-D-galactosamine + GM3 <=> UDP + GM2 (R05939, EC 2.4.1.92). Catalysed by (N-Acetylneuraminyl)-galactosylglucosylceramide N-acetylgalactosaminyltransferase: B4GALNT1 (123787304).
* GM2 <=> GM1. UDP-D-galactose + GM2 <=> UDP + GM1 (R05941, EC 2.4.1.62). Catalysed by ganglioside galactosyltransferase: B3GALT4 (123790926).
* GM1 <=> GD1a. CMP-N-acetylneuraminate + GM1 <=> CMP + GD1a (R05942, EC 2.4.3.2). Catalysed by beta-galactoside alpha-2,3-sialyltransferase (sialyltransferase 4A): ST3GAL1; beta-galactoside alpha-2,3-sialyltransferase (sialyltransferase 4B): ST3GAL2.
* GD1a <=> GT1a. CMP-N-acetylneuraminate + GD1a <=> CMP + GT1a (R05943, EC 2.4.3.-). Catalysed by alpha-N-acetyl-neuraminate alpha-2,8-sialyltransferase (sialyltransferase 8E): ST8SIA5.
* GM2 <=> GM1. GM1 + H2O <=> GM2 + D-Galactose (R06010, EC 3.2.1.23). Catalysed by beta-galactosidase: GLB1.
* GM3 <=> GM2. GM2 + H2O <=> GM3 + N-Acetyl-D-galactosamine (R06004, EC 3.2.1.52). Catalysed by hexosaminidase: HEXA, HEXB.
* GD3 <=> GD2. UDP-N-acetyl-D-galactosamine + GD3 <=> UDP + GD2 (R05946, EC 2.4.1.92). Catalysed by (N-Acetylneuraminyl)-galactosylglucosylceramide N-acetylgalactosaminyltransferase: B4GALNT1.
* GD2 <=> GD1b. UDP-D-galactose + GD2 <=> UDP + GD1b (R05948, EC 2.4.1.62). Catalysed by ganglioside galactosyltransferase: B3GALT4.
* GD1b <=> GT1b. CMP-N-acetylneuraminate + GD1b <=> CMP + GT1b (R05949, EC 2.4.3.2). Catalysed by beta-galactoside alpha-2,3-sialyltransferase (sialyltransferase 4A): ST3GAL1; beta-galactoside alpha-2,3-sialyltransferase (sialyltransferase 4B): ST3GAL2.
* GT1b <=> GQ1b. CMP-N-acetylneuraminate + GT1b <=> CMP + GQ1b (R05950, EC 2.4.99.-). Catalysed by alpha-N-acetyl-neuraminate alpha-2,8-sialyltransferase (sialyltransferase 8E): ST8SIA5.
* GT3 <=> GT2. UDP-N-acetyl-D-galactosamine + GT3 <=> UDP + GT2 (R05952, EC 2.4.1.92). Catalysed by (N-Acetylneuraminyl)-galactosylglucosylceramide N-acetylgalactosaminyltransferase: B4GALNT1.
* GT2 <=> GT1c. UDP-D-galactose + GT2 <=> UDP + GT1c (R05953, EC 2.4.1.62). Catalysed by ganglioside galactosyltransferase: B3GALT4.
* Choline phosphate <=> Choline. Choline phosphate + H2O <=> Choline + Orthophosphate (R06871, EC 3.1.3.75). Catalysed by phosphoethanolamine/phosphocholine phosphatase: PHOSPHO1 (123802845).
* Phosphatidylethanolamine <=> Phosphatidate. Phosphatidylethanolamine + H2O <=> Ethanolamine + Phosphatidate (R02051, EC 3.1.4.4). Catalysed by phospholipase D1/2: PLD1, PLD2; phospholipase D3/4: PLD3, PLD4.
* Phosphatidylethanolamine <=> Phosphatidylserine. Phosphatidylethanolamine + L-Serine <=> Phosphatidylserine + Ethanolamine (R07376, EC 2.7.8.29). Catalysed by phosphatidylserine synthase 2: PTDSS2 (123775467).
* CDP-diacylglycerol <=> Phosphatidylglycerophosphate. CDP-diacylglycerol + sn-Glycerol 3-phosphate <=> CMP + Phosphatidylglycerophosphate (R01801, EC 2.7.8.5). Catalysed by CDP-diacylglycerol---glycerol-3-phosphate 3-phosphatidyltransferase: PGS1 (123802925).
* CDP-diacylglycerol + Phosphatidylglycerol <=> Cardiolipin. Phosphatidylglycerol + CDP-diacylglycerol <=> Cardiolipin + CMP (R02030, EC 2.7.8.41). Catalysed by cardiolipin synthase (CMP-forming): CRLS1 (123799642).
* D-Glucose 6-phosphate <=> D-Glucose. ATP + D-Glucose <=> ADP + D-Glucose 6-phosphate (R00299, EC 2.7.1.1, 2.7.1.2). Catalysed by hexokinase: HK1, HKDC1, HK2, HK3; glucokinase: GCK.
* D-Glucose 6-phosphate <=> D-Glucose. D-Glucose 6-phosphate + H2O <=> D-Glucose + Orthophosphate (R00303, EC 3.1.3.9). Catalysed by glucose-6-phosphatase: G6PC1, G6PC2, G6PC3.
* D-Glucose 6-phosphate <=> D-Fructose 6-phosphate (R00771, EC 5.3.1.9). Catalysed by glucose-6-phosphate isomerase: GPI.
* D-Glucose 6-phosphate <=> 1D-myo-Inositol 3-phosphate (R07324, EC 5.5.1.4). Catalysed by myo-inositol-1-phosphate synthase: ISYNA1 (123779942).
* D-Ornithine <=> 5-Amino-2-oxopentanoic acid. D-Ornithine + H2O + Oxygen <=> 5-Amino-2-oxopentanoic acid + Ammonia + Hydrogen peroxide (R02457, EC 1.4.3.3). Catalysed by D-amino-acid oxidase: DAO.
* Lactosylceramide <=> Glucosylceramide. Lactosylceramide + H2O <=> Glucosylceramide + D-Galactose (R03355, EC 3.2.1.23). Catalysed by beta-galactosidase: GLB1.
* Lactosylceramide <=> GA2. UDP-N-acetyl-D-galactosamine + Lactosylceramide <=> UDP + GA2 (R05938, EC 2.4.1.92). Catalysed by (N-Acetylneuraminyl)-galactosylglucosylceramide N-acetylgalactosaminyltransferase: B4GALNT1.
* GA2 <=> Asialo-GM1. UDP-D-galactose + GA2 <=> UDP + Asialo-GM1 (R05956, EC 2.4.1.62). Catalysed by ganglioside galactosyltransferase: B3GALT4.
* Asialo-GM1 <=> GM1b. CMP-N-acetylneuraminate + Asialo-GM1 <=> CMP + GM1b (R05957, EC 2.4.3.2). Catalysed by beta-galactoside alpha-2,3-sialyltransferase (sialyltransferase 4A): ST3GAL1; beta-galactoside alpha-2,3-sialyltransferase (sialyltransferase 4B): ST3GAL2.
* GM1b <=> GD1c. CMP-N-acetylneuraminate + GM1b <=> CMP + GD1c (R05958). Catalysed by alpha-N-acetyl-neuraminate alpha-2,8-sialyltransferase (sialyltransferase 8E): ST8SIA5.
* Lactosylceramide <=> Lactosylceramide sulfate. 3'-Phosphoadenylyl sulfate + Lactosylceramide <=> Adenosine 3',5'-bisphosphate + Lactosylceramide sulfate (R12960, EC 2.8.2.11). Catalysed by galactosylceramide sulfotransferase: GAL3ST1.
* Lactosylceramide sulfate <=> Gangliotriaosylceramide-II3 sulfate. UDP-N-acetyl-D-galactosamine + Lactosylceramide sulfate <=> UDP + Gangliotriaosylceramide-II3 sulfate (R12962, EC 2.4.1.92). Catalysed by (N-Acetylneuraminyl)-galactosylglucosylceramide N-acetylgalactosaminyltransferase: B4GALNT1.
* Lactosylceramide sulfate <=> Gangliotriaosylceramide-II3 sulfate. Gangliotriaosylceramide-II3 sulfate + H2O <=> Lactosylceramide sulfate + N-Acetyl-D-galactosamine (R12963, EC 3.2.1.52). Catalysed by hexosaminidase: HEXA, HEXB.
* Lactosylceramide <=> Lactosylceramide sulfate. Lactosylceramide sulfate + H2O <=> Lactosylceramide + Sulfate (R12961, EC 3.1.6.8). Catalysed by arylsulfatase A: ARSA.
* Glutathione <=> Cys-Gly. Glutathione + H2O <=> Cys-Gly + L-Glutamate (R00494, EC 3.4.19.13). Catalysed by gamma-glutamyltranspeptidase / glutathione hydrolase: GGT6 (123797123), GGT7 (123798125); gamma-glutamyltranspeptidase / glutathione hydrolase / leukotriene-C4 hydrolase: GGT5 (123795615), GGT1 (123795616).
* Cys-Gly <=> Glycine + L-Cysteine. Cys-Gly + H2O <=> L-Cysteine + Glycine (R00899, EC 3.4.11.1, 3.4.11.2). Catalysed by aminopeptidase N: ANPEP (123802366); cytosol aminopeptidase: LAP3 (123775820).
* Glutathione <=> (5-L-Glutamyl)-L-amino acid. Glutathione + L-Amino acid <=> Cys-Gly + (5-L-Glutamyl)-L-amino acid (R01262, EC 2.3.2.2). Catalysed by gamma-glutamyltranspeptidase / glutathione hydrolase: GGT6, GGT7; gamma-glutamyltranspeptidase / glutathione hydrolase / leukotriene-C4 hydrolase: GGT5, GGT1.
* (5-L-Glutamyl)-L-amino acid <=> 5-Oxoproline. (5-L-Glutamyl)-L-amino acid <=> 5-Oxoproline + L-Amino acid (R03749, EC 4.3.2.9). Catalysed by gamma-glutamylcyclotransferase: GGCT.
* Glutathione <=> R-S-Glutathione. RX + Glutathione <=> Halide + R-S-Glutathione (R03522, EC 2.5.1.18). Catalysed by glutathione S-transferase: MGST1 (123781726), MGST2 (123793269), GSTM3 (123794950), 123795096, 123795097, 123795098, 123795099, 123795542, 123795557, 123795558, GSTA4 (123795565), 123795620, 123795622, 123795623, 123795624, 123795625, GSTO1 (123795936), 123795938, MGST3 (123800140); prostaglandin-H2 D-isomerase / glutathione transferase: HPGDS (123788557); glutathione S-transferase kappa 1: GSTK1 (123788839), 123797546; glutathione S-transferase P: GSTP1 (123778509), 123778513, 123791569; glutathione transferase: LANCL1 (123798265).
* R-S-Glutathione <=> R-S-Cysteinylglycine. R-S-Glutathione + H2O <=> R-S-Cysteinylglycine + L-Glutamate (R03916, EC 2.3.2.2). Catalysed by gamma-glutamyltranspeptidase / glutathione hydrolase: GGT6, GGT7; gamma-glutamyltranspeptidase / glutathione hydrolase / leukotriene-C4 hydrolase: GGT5, GGT1.
* R-S-Cysteinylglycine <=> S-Substituted L-cysteine. R-S-Cysteinylglycine + H2O <=> S-Substituted L-cysteine + Glycine (R04951, EC 3.4.11.1, 3.4.11.2). Catalysed by aminopeptidase N: ANPEP; cytosol aminopeptidase: LAP3.
* S-Substituted L-cysteine <=> S-Substituted N-acetyl-L-cysteine. Acetyl-CoA + S-Substituted L-cysteine <=> CoA + S-Substituted N-acetyl-L-cysteine (R04950, EC 2.3.1.80). Catalysed by N-acetyltransferase 8: NAT8 (123786058).
* Glutathione disulfide <=> Glutathione. 2 Glutathione + NADP+ <=> Glutathione disulfide + NADPH + H+ (R00115, EC 1.8.1.7). Catalysed by glutathione reductase (NADPH): GSR (123780356).
* Glutathione <=> 5-Oxoproline + Cys-Gly. Glutathione <=> Cys-Gly + 5-Oxoproline (R11861, EC 4.3.2.7). Catalysed by glutathione-specific gamma-glutamylcyclotransferase: CHAC1 (123775623), CHAC2 (123785923).
* Glutathione disulfide <=> Glutathione. Hydrogen peroxide + 2 Glutathione <=> Glutathione disulfide + 2 H2O (R00274, EC 1.11.1.9). Catalysed by glutathione peroxidase: GPX1 (123780034), GPX8 (123790187), GPX7 (123793689), GPX5 (123794452), GPX6 (123794453), GPX2 (123800738), GPX3 (123803714).
* Glutathione disulfide <=> Glutathione. Insulin + 2 Glutathione <=> Reduced insulin + Glutathione disulfide (R02824, EC 1.8.4.2). Catalysed by protein-disulfide reductase (glutathione): TXNDC12 (123793700).
* Glutathione disulfide <=> Glutathione. Lipid hydroperoxide + 2 Glutathione <=> Lipid + Glutathione disulfide + 2 H2O (R03167, EC 1.11.1.12). Catalysed by phospholipid-hydroperoxide glutathione peroxidase: GPX4 (123794043).
* Glutathione disulfide <=> Glutathione. Protein dithiol + Glutathione disulfide <=> Protein disulfide + 2 Glutathione (R03915, EC 1.8.4.2). Catalysed by protein-disulfide reductase (glutathione): TXNDC12.
* Glutathione disulfide <=> Glutathione. 2 Glutathione + ROOH <=> Glutathione disulfide + H2O + ROH (R12578, EC 1.11.1.27). Catalysed by peroxiredoxin 6: PRDX6.
* Lc4Cer <=> 3'-isoLM1. CMP-N-acetylneuraminate + Lc4Cer <=> CMP + 3'-isoLM1 (R06153, EC 2.4.3.6). Catalysed by N-acetyllactosaminide alpha-2,3-sialyltransferase (sialyltransferase 6): ST3GAL3 (123793796); beta-galactoside alpha-2,3-sialyltransferase (sialyltransferase 4C): ST3GAL4 (123792732).
* Lc4Cer <=> IV2Fuc-Lc4Cer. GDP-L-fucose + Lc4Cer <=> GDP + IV2Fuc-Lc4Cer (R06156, EC 2.4.1.69). Catalysed by galactoside 2-L-fucosyltransferase 1/2: FUT1 (123776277), FUT2 (123776296), 123776330.
* IV2Fuc-Lc4Cer <=> Type IB glycolipid. UDP-D-galactose + IV2Fuc-Lc4Cer <=> UDP + Type IB glycolipid (R06168, EC 2.4.1.37). Catalysed by histo-blood group ABO system transferase: 123775732, 123775738, 123791709, 123791710, 123791716, 123792854.
* Lc4Cer <=> (Gal)3 (Glc)1 (GlcNAc)1 (Cer)1. UDP-D-galactose + Lc4Cer <=> UDP + G00038 (R06169, EC 2.4.1.87). Catalysed by N-acetyllactosaminide 3-alpha-galactosyltransferase: GGTA1 (123788010).
* (Gal)3 (Glc)1 (GlcNAc)1 (Cer)1 <=> Type IB glycolipid. GDP-L-fucose + G00038 <=> GDP + Type IB glycolipid (R06170, EC 2.4.1.69). Catalysed by galactoside 2-L-fucosyltransferase 1/2: FUT1, FUT2, 123776330.
* Paragloboside <=> nLc5Cer. UDP-N-acetyl-D-glucosamine + Paragloboside <=> UDP + nLc5Cer (R05975, EC 2.4.1.149). Catalysed by N-acetyllactosaminide beta-1,3-N-acetylglucosaminyltransferase: B3GNT2 (123785971); beta-1,3-N-acetylglucosaminyltransferase 3: B3GNT3 (123780002); beta-1,3-N-acetylglucosaminyltransferase 4: B3GNT4 (123779499).
* nLc5Cer <=> nLc6Cer. UDP-D-galactose + nLc5Cer <=> UDP + nLc6Cer (R06033, EC 2.4.1.-). Catalysed by beta-1,4-galactosyltransferase 1: B4GALT1; beta-1,4-galactosyltransferase 3: 123777989, B4GALT3; beta-1,4-galactosyltransferase 4: B4GALT4.
* nLc6Cer <=> (Gal)3 (Glc)1 (GlcNAc)3 (Cer)1. UDP-N-acetyl-D-glucosamine + nLc6Cer <=> UDP + G00077 (R06189, EC 2.4.1.150). Catalysed by N-acetyllactosaminide beta-1,6-N-acetylglucosaminyltransferase: 123801609, 123801610.
* Paragloboside <=> IV3Gala-nLc4-Cer. UDP-D-galactose + Paragloboside <=> UDP + IV3Gala-nLc4-Cer (R05978, EC 2.4.1.87). Catalysed by N-acetyllactosaminide 3-alpha-galactosyltransferase: GGTA1.
* IV3Gala-nLc4-Cer <=> Type II B antigen. GDP-L-fucose + IV3Gala-nLc4-Cer <=> GDP + Type II B antigen (R06027, EC 2.4.1.-). Catalysed by galactoside 2-L-fucosyltransferase 1/2: FUT1, FUT2, 123776330.
* Paragloboside <=> IV2Fuc-nLc4Cer. GDP-L-fucose + Paragloboside <=> GDP + IV2Fuc-nLc4Cer (R06024, EC 2.4.1.69). Catalysed by galactoside 2-L-fucosyltransferase 1/2: FUT1, FUT2, 123776330.
* IV2Fuc-nLc4Cer <=> Type II B antigen. UDP-D-galactose + IV2Fuc-nLc4Cer <=> UDP + Type II B antigen (R06029, EC 2.4.1.37). Catalysed by histo-blood group ABO system transferase: 123775732, 123775738, 123791709, 123791710, 123791716, 123792854.
* IV2Fuc-nLc4Cer <=> III3,IV2Fuc-nLc4Cer. GDP-L-fucose + IV2Fuc-nLc4Cer <=> GDP + III3,IV2Fuc-nLc4Cer (R06095, EC 2.4.1.152, 2.4.1.65, 2.4.1.-). Catalysed by 4-galactosyl-N-acetylglucosaminide 3-alpha-L-fucosyltransferase: FUT9 (123798494); galactoside alpha-1,3-fucosyltransferase 4: FUT4 (123787886); galactoside alpha-1,3-fucosyltransferase 5: 123779029.
* Paragloboside <=> III3Fuc-nLc4Cer. GDP-L-fucose + Paragloboside <=> GDP + III3Fuc-nLc4Cer (R06025, EC 2.4.1.152, 2.4.1.65, 2.4.1.-). Catalysed by 4-galactosyl-N-acetylglucosaminide 3-alpha-L-fucosyltransferase: FUT9; galactoside alpha-1,3-fucosyltransferase 4: FUT4; galactoside alpha-1,3-fucosyltransferase 5: 123779029.
* Paragloboside <=> IV4Gala-nLc4-Cer. UDP-D-galactose + Paragloboside <=> UDP + IV4Gala-nLc4-Cer (R11375, EC 2.4.1.228). Catalysed by lactosylceramide 4-alpha-galactosyltransferase: A4GALT.
* Paragloboside <=> PX2. UDP-N-acetyl-D-galactosamine + Paragloboside <=> UDP + PX2 (R11378, EC 2.4.1.79). Catalysed by galactosylgalactosylglucosylceramide beta-D-acetylgalactosaminyltransferase: B3GALNT1.
* L-Fucose <=> L-Fucono-1,5-lactone. L-Fucose + NAD+ <=> L-Fucono-1,5-lactone + NADH + H+ (R08926, EC 1.1.1.122). Catalysed by D-threo-aldose 1-dehydrogenase: HSD17B14.
* Dolichyl diphosphate <=> Dolichyl phosphate. Dolichyl diphosphate + H2O <=> Dolichyl phosphate + Orthophosphate (R01004, EC 3.6.1.43). Catalysed by dolichyldiphosphatase: DOLPP1 (123775729).
* Peptide <=> L-Proline. Peptide + H2O <=> L-Proline + Peptide (R00135, EC 3.4.11.5). Catalysed by cytosol aminopeptidase: LAP3.
* Pyridoxal <=> Pyridoxal phosphate. Pyridoxal phosphate + H2O <=> Pyridoxal + Orthophosphate (R00173, EC 3.1.3.74). Catalysed by pyridoxal phosphatase: PDXP; pyridoxal phosphate phosphatase PHOSPHO2: PHOSPHO2.
* P1,P3-Bis(5'-adenosyl) triphosphate <=> ADP. P1,P3-Bis(5'-adenosyl) triphosphate + H2O <=> ADP + AMP (R00187, EC 3.6.1.29). Catalysed by bis(5'-adenosyl)-triphosphatase: FHIT (123798806); ectonucleotide pyrophosphatase/phosphodiesterase family member 4: ENPP4 (123795158).
* 4-Hydroxy-2-oxoglutarate <=> Glyoxylate. 4-Hydroxy-2-oxoglutarate <=> Pyruvate + Glyoxylate (R00470, EC 4.1.3.16). Catalysed by 4-hydroxy-2-oxoglutarate aldolase: HOGA1.
* L-Asparagine <=> L-Aspartate. L-Asparagine + H2O <=> L-Aspartate + Ammonia (R00485, EC 3.5.1.1). Catalysed by L-asparaginase / beta-aspartyl-peptidase: ASRGL1 (123789836).
* L-Asparagine <=> L-Aspartate. ATP + L-Aspartate + L-Glutamine + H2O <=> AMP + Diphosphate + L-Asparagine + L-Glutamate (R00578, EC 6.3.5.4). Catalysed by asparagine synthase (glutamine-hydrolysing): ASNS (123789251).
* ITP <=> IDP. ITP + H2O <=> IDP + Orthophosphate (R00719, EC 3.6.1.5). Catalysed by apyrase: ENTPD1, ENTPD3, ENTPD8.
* IDP <=> IMP. IDP + H2O <=> IMP + Orthophosphate (R00961, EC 3.6.1.5, 3.6.1.6, 3.6.1.64). Catalysed by apyrase: ENTPD1, ENTPD3, ENTPD8; ectonucleoside triphosphate diphosphohydrolase 5/6: ENTPD5, ENTPD6; ectonucleoside triphosphate diphosphohydrolase 4: ENTPD4; U8 snoRNA-decapping enzyme: NUDT16 (123788378).
* ITP <=> IMP. ITP + H2O <=> IMP + Diphosphate (R00720, EC 3.6.1.66). Catalysed by XTP/dITP diphosphohydrolase: ITPA.
* ITP <=> IDP. ATP + IDP <=> ADP + ITP (R00722, EC 2.7.4.6). Catalysed by nucleoside-diphosphate kinase: NME2, NME1, NME6, NME4, NME3, NME7; adenylate/nucleoside-diphosphate kinase: AK9.
* Ethanol <=> Acetaldehyde. Ethanol + NADP+ <=> Acetaldehyde + NADPH + H+ (R00746, EC 1.1.1.2). Catalysed by alcohol dehydrogenase (NADP+): AKR1A1.
* Ethanol <=> Acetaldehyde. Ethanol + NAD+ <=> Acetaldehyde + NADH + H+ (R00754, EC 1.1.1.1). Catalysed by S-(hydroxymethyl)glutathione dehydrogenase / alcohol dehydrogenase: ADH5; alcohol dehydrogenase 1/7: 123788784; alcohol dehydrogenase 6: ADH6; alcohol dehydrogenase 4: ADH4.
* D-Sorbitol <=> D-Fructose. D-Sorbitol + NAD+ <=> D-Fructose + NADH + H+ (R00875, EC 1.1.1.14). Catalysed by L-iditol 2-dehydrogenase: SORD.
* beta-Alanyl-L-arginine <=> beta-Alanine. ATP + L-Arginine + beta-Alanine <=> ADP + Orthophosphate + beta-Alanyl-L-arginine (R00912, EC 6.3.2.11). Catalysed by carnosine synthase: CARNS1.
* P1,P4-Bis(5'-uridyl) tetraphosphate <=> UTP. P1,P4-Bis(5'-uridyl) tetraphosphate + H2O <=> UTP + UMP (R00969, EC 3.6.1.17). Catalysed by bis(5'-nucleosidyl)-tetraphosphatase: NUDT2.
* Dolichyl phosphate D-mannose <=> GDP-mannose + Dolichyl phosphate. GDP-mannose + Dolichyl phosphate <=> GDP + Dolichyl phosphate D-mannose (R01009, EC 2.4.1.83). Catalysed by dolichol-phosphate mannosyltransferase: DPM1 (123775934); dolichol phosphate-mannose biosynthesis regulatory protein: DPM2; dolichol-phosphate mannosyltransferase subunit 3: DPM3 (123783468).

Name of this pathway: Metabolic pathways - Ursus americanus (American black bear)
KEGG pathway uar01100
